Organism: Saccharomyces cerevisiae S288C
Source: YMDB

Reactions of these enzymes among the pathway's metabolites
1. PA(12:0/12:0) + Hydrogen Ion + Cytidine triphosphate => Pyrophosphate + CDP-DG(12:0/12:0); enzyme: Phosphatidate cytidylyltransferase (CDS1), Phosphatidate cytidylyltransferase, mitochondrial (TAM41)
2. CDP-DG(12:0/12:0) + Glycerol 3-phosphate => PGP(12:0/12:0) + Hydrogen Ion + Cytidine monophosphate; enzyme: CDP-diacylglycerol--glycerol-3-phosphate 3-phosphatidyltransferase (PGS1)
3. PGP(12:0/12:0) + Water => Phosphate + PG(12:0/12:0); enzyme: Phosphatidylglycerophosphatase GEP4, mitochondrial (GEP4)
4. PG(12:0/12:0) + CDP-DG(14:1(11Z)/26:0) => Cytidine monophosphate + Hydrogen Ion + CL(12:0/12:0/14:1(11Z)/26:0); enzyme: Cardiolipin synthase (CRD1)
5. CL(12:0/12:0/14:1(11Z)/26:0) => 1-MLCL(0:0/16:0/16:0/16:0); enzyme: Cld1p (N1P9W4)
6. 2-MLCL(16:0/16:0/16:0/0:0) => CL(12:0/12:0/14:1(11Z)/26:0); enzyme: Taz1p (N1NWI7)

Proteins
Probable 1-acyl-sn-glycerol-3-phosphate acyltransferase (SLC1, YDL052C, P33333); Glycerol-3-phosphate O-acyltransferase 1 (GPT1, YBL011W, P32784); Glycerol-3-phosphate O-acyltransferase 2 (GPT2, YKR067W, P36148); Lysophospholipid acyltransferase (ALE1, YOR175C, Q08548); CDP-diacylglycerol--glycerol-3-phosphate 3-phosphatidyltransferase (PGS1, YCL004W, P25578); Phosphatidate cytidylyltransferase (CDS1, YBR029C, P38221); Cardiolipin synthase (CRD1, YDL142C, Q07560); Lipase 5 (TGL5, YOR081C, Q12043); Lipase 4 (TGL4, YKR089C, P36165); Phosphatidylglycerophosphatase GEP4, mitochondrial (GEP4, YHR100C, P38812); Taz1p (N1NWI7); Cld1p (N1P9W4); Mitochondrial distribution and morphology protein 35 (MDM35, YKL053C-A, O60200); Mitochondrial distribution and morphology protein 10 (MDM10, YAL010C, P18409); Maintenance of mitochondrial morphology protein 1 (MMM1, YLL006W, P41800); Mitochondrial distribution and morphology protein 34 (MDM34, YGL219C, P53083); Phosphatidate cytidylyltransferase, mitochondrial (TAM41, YGR046W, P53230); Protein UPS1, mitochondrial (UPS1, YLR193C, Q05776); Lysophosphatidic acid:oleoyl-CoA acyltransferase 1 (LOA1, YPR139C, Q06508); Mitochondrial distribution and morphology protein 12 (MDM12, YOL009C, Q92328)

Metabolites
Coenzyme A; Glycerol 3-phosphate; Pyrophosphate; LPA(16:0/0:0); Cytidine triphosphate; Palmityl-CoA; Dihydroxyacetone phosphate; Cytidine monophosphate; NADPH; NADP; hexadec-2-enoyl-CoA; palmitoyl-CoA; hydron; water; phosphate; PA(16:0/16:1(9Z)); CL(12:0/12:0/14:1(11Z)/26:0); 1-MLCL(0:0/16:0/16:0/16:0); 2-MLCL(16:0/16:0/16:0/0:0); CDP-DG(12:0/12:0); CDP-DG(14:1(11Z)/26:0); PA(12:0/12:0); PG(12:0/12:0); Glycerone phosphate; PGP(12:0/12:0)

Pathway: Cardiolipin Biosynthesis CL(12:0/12:0/14:1(11Z)/26:0) (PW005906)